One subsystem of Gut microbiome atlas model msp_0155, a genome-scale metabolic model of Parabacteroides sp. 426-9 (metagenomic species pangenome msp_0155): 4 reactions.
The model file names no subsystems; reactions are grouped by the subsystem or pathway that their identifiers have in BiGG, VMH, KEGG or MetaCyc, so a group may be only a fragment of its pathway.

1. myo-Inositol 1-phosphate phosphahydrolase, EC 3.1.3.25
   H2O + Inositol 1-phosphate => Phosphate + H+ + L-Inositol  (cytosol)

2. myo-Inositol 4-phosphate phosphahydrolase, EC 3.1.3.25
   H2O + Inositol 4-phosphate => Phosphate + H+ + L-Inositol  (cytosol)

3. 2,4,6/3,5-Pentahydroxycyclohexanone hydro-lyase, EC 4.2.1.44
   2-Inosose => H2O + DKDI  (cytosol)

4. ATP:1-Phosphatidyl-1D-myo-inositol 4-phosphotransferase, EC 2.7.1.67
   ATP + 1-Phosphatidyl-myo-inositol => ADP + Phosphatidylinositol 4-phosphate  (cytosol)

Subsystem: Inositol phosphate metabolism